L-arginine biosynthesis IV (archaebacteria) in an organism or community that the file does not name
Subsystem of LF82 (PaulineGHG/aucomana), a genome-scale metabolic model of an organism or community that the file does not name. It holds 6 reactions and 11 genes.

1. Carbamoyl-phosphate synthase
   2 ATP + hydrogencarbonate + L-glutamine + H2O => L-glutamate + carbamoyl phosphate + 2 ADP + phosphate + 2 H+  (cytosol)
   Genes: (LF82_0265) or (LF82_0266)

2. Ornithine carbamoyltransferase chain I (EC213 3)
   L-ornithine + carbamoyl phosphate <=> H+ + L-citrulline + phosphate  (cytosol)
   Genes: (LF82_0123 and LF82_715) or (LF82_3165) or (LF82_0123) or (LF82_715)

3. Argininosuccinate synthase
   L-aspartate + ATP + L-citrulline => H+ + L-arginino-succinate + diphosphate + AMP  (cytosol)
   Genes: LF82_0121

4. Argininosuccinate lyase
   L-arginino-succinate <=> fumarate + L-arginine  (cytosol)
   Genes: (LF82_1239) or (LF82_0122)

5. acetylornithine/succinyldiaminopimelate aminotransferase
   an [amino-group carrier protein]-C-terminal-γ-(L-ornithyl)-L-glutamate + 2-oxoglutarate <=> L-glutamate + an [amino-group carrier protein]-C-terminal-γ-(L-glutamate 5-semialdehyde-2-yl)-L-glutamate  (cytosol)
   Genes: (LF82_0182) or (LF82_0119)

6. acetylglutamate kinase
   ATP + an [amino-group carrier protein]-C-terminal-γ-(L-glutamyl)-L-glutamate => ADP + an [amino-group carrier protein]-C-terminal-γ-(5-phospho-L-glutamyl)-L-glutamate  (cytosol)
   Genes: LF82_0117

Genes: LF82_1239, LF82_0122, LF82_0121, LF82_0265, LF82_0266, LF82_0123, LF82_715, LF82_3165, LF82_0117, LF82_0182, LF82_0119